orthanilate degradation in an organism or community that the file does not name
Subsystem of Generated from BioCyc Pathway/Genome Database (SystemsBioinformatics/pub-data), a genome-scale metabolic model of an organism or community that the file does not name. It holds 3 reactions.

- orthanilate + oxygen + NADH + 2 H+ -> 3-sulfocatechol + NAD+ + ammonium in the CCO-CYTOSOL. 2ASDOSALCAL-RXN (EC 1.14.12.14), no gene assigned. BIOCYC: 2ASDOSALCAL-RXN
- 3-sulfocatechol + oxygen -> (2Z,4E)-2-hydroxy-6-oxo-6-sulfonatohexa-2,4-dienoate + H+ in the CCO-CYTOSOL. 3SC23OALCAL-RXN (EC 1.13.11.-), no gene assigned. BIOCYC: 3SC23OALCAL-RXN
- (2Z,4E)-2-hydroxy-6-oxo-6-sulfonatohexa-2,4-dienoate + H2O -> sulfite + (2Z,4E)-2-hydroxyhexa-2,4-dienedioate + 2 H+ in the CCO-CYTOSOL. 3SC23OSPON-RXN, no gene assigned. BIOCYC: 3SC23OSPON-RXN